Starch and sucrose metabolism in an organism or community that the file does not name
Subsystem of 1496.17314.PATRIC.KEGGprot.bhi (csbl/cdifficile_diet_interactions), a genome-scale metabolic model of an organism or community that the file does not name. It holds 17 reactions and 38 genes.
The model file names no subsystems; reactions are grouped by the subsystem or pathway that their identifiers have in BiGG, VMH, KEGG or MetaCyc, so a group may be only a fragment of its pathway.
Gene identifiers with a prefix, such as now:GBF35_11770, appear to be sequence matches in KEGG and can belong to other species.

- D-Glucoside + H2O <-> D-Glucose + ROH in the cytosol. D-Glucoside glucohydrolase (EC 3.2.1.21), encoded by now:GBF35_11770 or noa:BKM31_32915.
- CELB + H2O <-> 2 beta-D-Glucose in the cytosol. Cellobiose Glucohydrolase (EC 3.2.1.21), encoded by now:GBF35_11770 or noa:BKM31_32915.
- Sucrose + Protein N-pros-phosphohistidine <-> 6-Phosphosucrose + Protein histidine in the cytosol. R06212 (EC 2.7.1.69), encoded by cac:CA_C0423 or rum:CK1_30570 or ppol:X809_03450 or cdc:CD196_0425 or lcr:LCRIS_00400 or lack:FLP15_11705 or arf:AR1Y2_1023.
- H2O + 6-Phosphosucrose <-> D-glucose-6-phosphate + D-Fructose in the cytosol. Beta-Fructofuranosidase (EC 3.2.1.26), encoded by cdc:CD196_1725.
- Phosphate + Sucrose <-> D-Fructose + Glucose-1-phosphate in the cytosol. Sucrose:Phosphate Alpha-D-Glucosyltransferase (EC 2.4.1.7), encoded by dori:FH5T_18340.
- Glucose-1-phosphate + ATP -> ADPglucose + PPi in the cytosol. Adenosine Diphosphate Glucose Pyrophosphorylase (EC 2.7.7.27), encoded by cdc:CD196_0833 or cdf:CD630_08820.
- Amylose + Glucose-1-phosphate <-> Starch + Phosphate in the cytosol. 1,4-alpha-D-Glucan:orthophosphate alpha-D-glucosyltransferase (EC 2.4.1.1), encoded by theu:HPC62_18380 or pdc:CDIF630_01005.
- TRHL + Protein N-pros-phosphohistidine <-> Trehalose 6-phosphate + Protein histidine in the cytosol. rxn11965 (EC 2.7.1.69), encoded by cdf:CD630_30270 or pdc:CDIF630_03341 or cdf:CD630_31030 or cpat:CLPA_c03700 or cdc:CD196_2357.
- H2O + Trehalose 6-phosphate <-> ALPHA-D-GLUCOSE + 6-O-phosphonato-alpha-D-glucopyranose in the cytosol. Alpha,Alpha-Trehalose-6-Phosphate Phosphoglucohydrolase (EC 3.2.1.122), encoded by cdf:CD630_25090 or cdf:CD630_30910 or cdf:CD630_08640 or cdf:CD630_13380 or elp:P12B_c3817 or cdf:CD630_30600.
- beta-D-Glucose 1-phosphate + ALPHA-D-GLUCOSE -> Phosphate + Maltose in the cytosol. Maltose:phosphate 1-beta-D-glucosyltransferase (EC 2.4.1.8), encoded by cdf:CD630_21880.
- Maltose + Protein N-pros-phosphohistidine <-> maltose-6-phosphate + Protein histidine in the cytosol. Protein-N(pai)-phosphohistidine:sugar N(pai)-phosphotransferase (EC 2.7.1.69), encoded by cdf:CD630_30270 or pdc:CDIF630_03341 or cdf:CD630_31030 or cdf:CD630_25100 or cdf:CD630_30610 or cdc:CD196_2357 or cdf:CD630_13360 or cdf:CD630_30300.
- H2O + maltose-6-phosphate <-> ALPHA-D-GLUCOSE + 6-O-phosphonato-alpha-D-glucopyranose in the cytosol. Maltose-6'-phosphate 6-phosphoglucohydrolase (EC 3.2.1.122), encoded by cdf:CD630_25090 or cdf:CD630_08640 or cdf:CD630_13380 or elp:P12B_c3817 or cdf:CD630_30600.
- beta-D-Glucose 1-phosphate + ALPHA-D-GLUCOSE -> Phosphate + TRHL in the cytosol. Alpha,Alpha-Trehalose:Orthophosphate Beta-D-Glucosyltransferase (EC 2.4.1.64), encoded by cdc:CD196_2926.
- H2O + Sucrose <-> FRUCTOSE + ALPHA-D-GLUCOSE in the cytosol. R06088 (EC 3.2.1.20, 3.2.1.26, 3.2.1.48), encoded by cdc:CD196_1725 or bif:N288_07385 or cdc:CD196_0424.
- H2O + Maltose <-> 2 ALPHA-D-GLUCOSE in the cytosol. maltose glucohydrolase (EC 3.2.1.20), encoded by bif:N288_07385 or cdc:CD196_0424.
- ATP + FRUCTOSE <-> ADP + H+ + 6-O-phosphonato-beta-D-fructofuranose in the cytosol. Hexokinase (EC 2.7.1.1, 2.7.1.4), encoded by cdc:CD196_1726.
- beta-D-Glucose 1-phosphate <-> beta-D-Glucose 6-phosphate in the cytosol. beta-D-Glucose 1-phosphate 1,6-phosphomutase (EC 5.4.2.6), encoded by cbe:Cbei_1772 or cdf:CD630_31280 or cdf:CD630_21890.

Genes: now:GBF35_11770, noa:BKM31_32915, cdc:CD196_0833, cdf:CD630_08820, cac:CA_C0423, rum:CK1_30570, ppol:X809_03450, cdc:CD196_0425, lcr:LCRIS_00400, lack:FLP15_11705, arf:AR1Y2_1023, cdf:CD630_30270, pdc:CDIF630_03341, cdf:CD630_31030, cpat:CLPA_c03700, cdc:CD196_2357, cdf:CD630_25100, cdf:CD630_30610, cdf:CD630_13360, cdf:CD630_30300, cbe:Cbei_1772, cdf:CD630_31280, cdf:CD630_21890, theu:HPC62_18380, pdc:CDIF630_01005, cdf:CD630_21880, cdc:CD196_2926, cdc:CD196_1725, bif:N288_07385, cdc:CD196_0424, cdf:CD630_25090, cdf:CD630_08640, cdf:CD630_13380, elp:P12B_c3817, cdf:CD630_30600, cdf:CD630_30910, dori:FH5T_18340, cdc:CD196_1726